KBase model GCF_000017145.1: Nitrogen metabolism
Organism: Sinorhizobium medicae WSM419
8 reactions and 12 genes.
The model file names no subsystems; reactions are grouped by the subsystem or pathway that their identifiers have in BiGG, VMH, KEGG or MetaCyc, so a group may be only a fragment of its pathway.

reaction | equation | compartment | EC | gene rule | PMID
rxn01806_c0: nitrous-oxide:NAD+ oxidoreductase | NADH + H+ + 2 NO ⇌ H2O + NAD + Nitrous oxide | cytosol | 1.7.1.14 | Smed_6289 or Smed_6288 | -
rxn05890_c0: nitric-oxide:oxidized azurin oxidoreductase | H2O + NO + Oxidized azurin ⇌ 2 H+ + Nitrite + Reduced azurin | cytosol | 1.7.2.1 | Smed_6278 | -
rxn00568_c0: ammonium-hydroxide:NADP+ oxidoreductase | 3 NADH + 5 H+ + Nitrite → 2 H2O + 3 NAD + NH3 | cytosol | 1.6.6.-, 1.7.1.15, 1.7.1.4 | Smed_4523 and Smed_4525 and Smed_4524 | -
rxn00569_c0: Nitrite reductase (NAD(P)H) | 3 NADPH + 5 H+ + Nitrite → 2 H2O + 3 NADP + NH3 | cytosol | 1.7.1.4 | Smed_4525 or Smed_4524 | -
rxn00102_c0: carbonate hydro-lyase (carbon-dioxide-forming) | H+ + H2CO3 ⇌ H2O + CO2 | cytosol | 4.2.1.1 | Smed_3185 and Smed_6140 | -
rxn03990_c0: nitric oxide, NAD(P)H2:oxygen oxidoreductase | NADH + 2 O2 + 2 NO ⇌ NAD + H+ + 2 Nitrate | cytosol | 1.14.12.17 | Smed_5247 | -
rxn03991_c0: nitric oxide, NADPH2:oxygen oxidoreductase | NADPH + 2 O2 + 2 NO ⇌ NADP + H+ + 2 Nitrate | cytosol | 1.14.12.17 | Smed_5247 | -
rxn06874_c0: reduced ferredoxin:dinitrogen oxidoreductase (ATP-hydrolysing) | 16 H2O + 16 ATP + N2 + 8 Reducedferredoxin ⇌ 16 ADP + 16 Phosphate + 2 NH3 + 6 H+ + 8 Oxidizedferredoxin + H2 | cytosol | 1.18.6.1 | Smed_6224 or Smed_6223 or Smed_6225 | -

Genes: Smed_6289, Smed_6288, Smed_4523, Smed_4525, Smed_4524, Smed_6278, Smed_3185, Smed_6140, Smed_5247, Smed_6224, Smed_6223, Smed_6225